A KEGG organism pathway
Organism: Campylobacter insulaenigrae (Prokaryotes > Bacteria > Campylobacterota > Campylobacter) (part 1 of 2)
Projected from a reference pathway through KEGG orthologs, so not all of it need apply to this organism.

## Reaction sequence 1
Step 1: Pyruvate <=> (S)-2-Acetolactate. (S)-2-Acetolactate + CO2 <=> 2 Pyruvate (R00226, EC 2.2.1.6). Catalysed by acetolactate synthase I/II/III large subunit: ilvI (CINS_0793); acetolactate synthase I/III small subunit: ilvH (CINS_0792).
Step 2: (S)-2-Acetolactate <=> 3-Hydroxy-3-methyl-2-oxobutanoic acid (R05071, EC 1.1.1.86). Catalysed by ketol-acid reductoisomerase: ilvC (CINS_0916).
Step 3: 3-Hydroxy-3-methyl-2-oxobutanoic acid <=> (R)-2,3-Dihydroxy-3-methylbutanoate. (R)-2,3-Dihydroxy-3-methylbutanoate + NADP+ <=> 3-Hydroxy-3-methyl-2-oxobutanoic acid + NADPH + H+ (R04440, EC 1.1.1.86). Catalysed by ketol-acid reductoisomerase: ilvC.
  Alternative to steps 2-3: (S)-2-Acetolactate => (R)-2,3-Dihydroxy-3-methylbutanoate. (R)-2,3-Dihydroxy-3-methylbutanoate + NADP+ <=> (S)-2-Acetolactate + NADPH + H+ (R04439, EC 1.1.1.86). Catalysed by ketol-acid reductoisomerase: ilvC.
Step 4: (R)-2,3-Dihydroxy-3-methylbutanoate <=> 3-Methyl-2-oxobutanoic acid. (R)-2,3-Dihydroxy-3-methylbutanoate <=> 3-Methyl-2-oxobutanoic acid + H2O (R04441, EC 4.2.1.9). Catalysed by dihydroxy-acid dehydratase: ilvD (CINS_1476).
Step 5: 3-Methyl-2-oxobutanoic acid <=> L-Valine. L-Valine + 2-Oxoglutarate <=> 3-Methyl-2-oxobutanoic acid + L-Glutamate (R01214, EC 2.6.1.42). Catalysed by branched-chain amino acid aminotransferase: ilvE (CINS_1349).
Step 6: New starting compound: 2-Oxobutanoate <=> (S)-2-Aceto-2-hydroxybutanoate. Pyruvate + 2-Oxobutanoate <=> (S)-2-Aceto-2-hydroxybutanoate + CO2 (R08648, EC 2.2.1.6). Catalysed by acetolactate synthase I/II/III large subunit: ilvI; acetolactate synthase I/III small subunit: ilvH.
Step 7: (S)-2-Aceto-2-hydroxybutanoate <=> (R)-3-Hydroxy-3-methyl-2-oxopentanoate (R05069, EC 1.1.1.86). Catalysed by ketol-acid reductoisomerase: ilvC.
Step 8: (R)-3-Hydroxy-3-methyl-2-oxopentanoate <=> (R)-2,3-Dihydroxy-3-methylpentanoate. (R)-2,3-Dihydroxy-3-methylpentanoate + NADP+ <=> (R)-3-Hydroxy-3-methyl-2-oxopentanoate + NADPH + H+ (R05068, EC 1.1.1.86). Catalysed by ketol-acid reductoisomerase: ilvC.
Step 9: (R)-2,3-Dihydroxy-3-methylpentanoate <=> (S)-3-Methyl-2-oxopentanoic acid. (R)-2,3-Dihydroxy-3-methylpentanoate <=> (S)-3-Methyl-2-oxopentanoic acid + H2O (R05070, EC 4.2.1.9). Catalysed by dihydroxy-acid dehydratase: ilvD.
Step 10: (S)-3-Methyl-2-oxopentanoic acid <=> L-Isoleucine. L-Isoleucine + 2-Oxoglutarate <=> (S)-3-Methyl-2-oxopentanoic acid + L-Glutamate (R02199, EC 2.6.1.42). Catalysed by branched-chain amino acid aminotransferase: ilvE.

## Reaction sequence 2
Step 1: 5-Phospho-alpha-D-ribose 1-diphosphate <=> 1-(5-Phospho-D-ribosyl)-ATP. 1-(5-Phospho-D-ribosyl)-ATP + Diphosphate <=> ATP + 5-Phospho-alpha-D-ribose 1-diphosphate (R01071, EC 2.4.2.17). Catalysed by ATP phosphoribosyltransferase: hisG(L) (CINS_0096).
Step 2: 1-(5-Phospho-D-ribosyl)-ATP <=> Phosphoribosyl-AMP. 1-(5-Phospho-D-ribosyl)-ATP + H2O <=> Phosphoribosyl-AMP + Diphosphate (R04035, EC 3.6.1.31). Catalysed by phosphoribosyl-AMP cyclohydrolase / phosphoribosyl-ATP pyrophosphohydrolase: hisIE (CINS_0102).
Step 3: Phosphoribosyl-AMP <=> 5-(5-Phospho-D-ribosylaminoformimino)-1-(5-phosphoribosyl)-imidazole-4-carboxamide. Phosphoribosyl-AMP + H2O <=> 5-(5-Phospho-D-ribosylaminoformimino)-1-(5-phosphoribosyl)-imidazole-4-carboxamide (R04037, EC 3.5.4.19). Catalysed by phosphoribosyl-AMP cyclohydrolase / phosphoribosyl-ATP pyrophosphohydrolase: hisIE.
Step 4: 5-(5-Phospho-D-ribosylaminoformimino)-1-(5-phosphoribosyl)-imidazole-4-carboxamide <=> N-(5'-Phospho-D-1'-ribulosylformimino)-5-amino-1-(5''-phospho-D-ribosyl)-4-imidazolecarboxamide (R04640, EC 5.3.1.16). Catalysed by phosphoribosylformimino-5-aminoimidazole carboxamide ribotide isomerase: hisA (CINS_0100).
Step 5: N-(5'-Phospho-D-1'-ribulosylformimino)-5-amino-1-(5''-phospho-D-ribosyl)-4-imidazolecarboxamide <=> D-erythro-1-(Imidazol-4-yl)glycerol 3-phosphate. N-(5'-Phospho-D-1'-ribulosylformimino)-5-amino-1-(5''-phospho-D-ribosyl)-4-imidazolecarboxamide + L-Glutamine <=> D-erythro-1-(Imidazol-4-yl)glycerol 3-phosphate + 1-(5'-Phosphoribosyl)-5-amino-4-imidazolecarboxamide + L-Glutamate (R04558, EC 4.3.2.10). Catalysed by imidazole glycerol-phosphate synthase subunit HisF: hisF (CINS_0101), CINS_1278; imidazole glycerol-phosphate synthase subunit HisH: hisH (CINS_0099), CINS_1279.
Step 6: D-erythro-1-(Imidazol-4-yl)glycerol 3-phosphate <=> 3-(Imidazol-4-yl)-2-oxopropyl phosphate. D-erythro-1-(Imidazol-4-yl)glycerol 3-phosphate <=> 3-(Imidazol-4-yl)-2-oxopropyl phosphate + H2O (R03457, EC 4.2.1.19). Catalysed by imidazoleglycerol-phosphate dehydratase / histidinol-phosphatase: hisBJ (CINS_0098).
Step 7: 3-(Imidazol-4-yl)-2-oxopropyl phosphate <=> L-Histidinol phosphate. L-Histidinol phosphate + 2-Oxoglutarate <=> 3-(Imidazol-4-yl)-2-oxopropyl phosphate + L-Glutamate (R03243, EC 2.6.1.9). Catalysed by histidinol-phosphate aminotransferase: hisC (CINS_1307).
Step 8: L-Histidinol phosphate <=> L-Histidinol. L-Histidinol phosphate + H2O <=> L-Histidinol + Orthophosphate (R03013, EC 3.1.3.15). Catalysed by imidazoleglycerol-phosphate dehydratase / histidinol-phosphatase: hisBJ.
Step 9: L-Histidinol <=> L-Histidinal. L-Histidinol + NAD+ <=> L-Histidinal + NADH + H+ (R03012, EC 1.1.1.23). Catalysed by histidinol dehydrogenase: hisD (CINS_0097).
Step 10: L-Histidinal <=> L-Histidine. L-Histidinal + H2O + NAD+ <=> L-Histidine + NADH + H+ (R01163, EC 1.1.1.23). Catalysed by histidinol dehydrogenase: hisD.

## Reaction sequence 3
Step 1: L-Glutamate <=> L-Glutamyl-tRNA(Glu). tRNA(Glu) + L-Glutamate + ATP <=> L-Glutamyl-tRNA(Glu) + Diphosphate + AMP (R05578, EC 6.1.1.17). Catalysed by glutamyl-tRNA synthetase: gltX2 (CINS_1256).
Step 2: L-Glutamyl-tRNA(Glu) <=> (S)-4-Amino-5-oxopentanoate. L-Glutamyl-tRNA(Glu) + NADPH + H+ <=> (S)-4-Amino-5-oxopentanoate + tRNA(Glu) + NADP+ (R04109, EC 1.2.1.70). Catalysed by glutamyl-tRNA reductase: hemA (CINS_0745).
Step 3: (S)-4-Amino-5-oxopentanoate <=> 5-Aminolevulinate. 5-Aminolevulinate <=> (S)-4-Amino-5-oxopentanoate (R02272, EC 5.4.3.8). Catalysed by glutamate-1-semialdehyde 2,1-aminomutase: hemL (CINS_0501).
Step 4: 5-Aminolevulinate <=> Porphobilinogen. 2 5-Aminolevulinate <=> Porphobilinogen + 2 H2O (R00036, EC 4.2.1.24). Catalysed by porphobilinogen synthase: hemB (CINS_1089).
Step 5: Porphobilinogen <=> Hydroxymethylbilane. 4 Porphobilinogen + H2O <=> Hydroxymethylbilane + 4 Ammonia (R00084, EC 2.5.1.61). Catalysed by hydroxymethylbilane synthase: hemC (CINS_0742).
Step 6: Hydroxymethylbilane <=> Uroporphyrinogen III. Hydroxymethylbilane <=> Uroporphyrinogen III + H2O (R03165, EC 4.2.1.75). Catalysed by uroporphyrinogen-III synthase: hemD (CINS_1081).
Step 7: Uroporphyrinogen III <=> Coproporphyrinogen III. Uroporphyrinogen III <=> Coproporphyrinogen III + 4 CO2 (R03197, EC 4.1.1.37). Catalysed by uroporphyrinogen decarboxylase: hemE (CINS_0450).
Step 8: Coproporphyrinogen III <=> Protoporphyrinogen IX. Coproporphyrinogen III + 2 S-Adenosyl-L-methionine <=> Protoporphyrinogen IX + 2 CO2 + 2 L-Methionine + 2 5'-Deoxyadenosine (R06895, EC 1.3.98.3). Catalysed by oxygen-independent coproporphyrinogen III oxidase: hemN2 (CINS_1091).
Step 9: Protoporphyrinogen IX => Protoporphyrin. Protoporphyrinogen IX + 3 Acceptor <=> Protoporphyrin + 3 Reduced acceptor (R12605, EC 1.3.99.-). Catalysed by protoporphyrinogen IX oxidase: CINS_1498.
Step 10: Protoporphyrin <=> Heme. Protoporphyrin + Fe2+ <=> Heme + 2 H+ (R00310, EC 4.98.1.1). Catalysed by protoporphyrin/coproporphyrin ferrochelatase: hemH (CINS_1033).

## Reaction sequence 4
Step 1: Phosphoenolpyruvate + D-Erythrose 4-phosphate <=> 2-Dehydro-3-deoxy-D-arabino-heptonate 7-phosphate. Phosphoenolpyruvate + D-Erythrose 4-phosphate + H2O <=> 2-Dehydro-3-deoxy-D-arabino-heptonate 7-phosphate + Orthophosphate (R01826, EC 2.5.1.54). Catalysed by 3-deoxy-7-phosphoheptulonate synthase: aroG (CINS_0954).
Step 2: 2-Dehydro-3-deoxy-D-arabino-heptonate 7-phosphate <=> 3-Dehydroquinate. 2-Dehydro-3-deoxy-D-arabino-heptonate 7-phosphate <=> 3-Dehydroquinate + Orthophosphate (R03083, EC 4.2.3.4). Catalysed by 3-dehydroquinate synthase: aroB (CINS_0676).
Step 3: 3-Dehydroquinate <=> 3-Dehydroshikimate. 3-Dehydroquinate <=> 3-Dehydroshikimate + H2O (R03084, EC 4.2.1.10). Catalysed by 3-dehydroquinate dehydratase II: aroD (CINS_0222).
Step 4: 3-Dehydroshikimate <=> Shikimate. Shikimate + NADP+ <=> 3-Dehydroshikimate + NADPH + H+ (R02413, EC 1.1.1.25). Catalysed by shikimate dehydrogenase: aroE (CINS_0558).
Step 5: Shikimate <=> Shikimate 3-phosphate. ATP + Shikimate <=> ADP + Shikimate 3-phosphate (R02412, EC 2.7.1.71). Catalysed by shikimate kinase: aroK (CINS_0456).
Step 6: Shikimate 3-phosphate <=> 5-O-(1-Carboxyvinyl)-3-phosphoshikimate. Phosphoenolpyruvate + Shikimate 3-phosphate <=> Orthophosphate + 5-O-(1-Carboxyvinyl)-3-phosphoshikimate (R03460, EC 2.5.1.19). Catalysed by 3-phosphoshikimate 1-carboxyvinyltransferase: aroA (CINS_1154).
Step 7: 5-O-(1-Carboxyvinyl)-3-phosphoshikimate <=> Chorismate. 5-O-(1-Carboxyvinyl)-3-phosphoshikimate <=> Chorismate + Orthophosphate (R01714, EC 4.2.3.5). Catalysed by chorismate synthase: aroC (CINS_1435).

## Reaction sequence 5
Step 1: L-Aspartate <=> 4-Phospho-L-aspartate. ATP + L-Aspartate <=> ADP + 4-Phospho-L-aspartate (R00480, EC 2.7.2.4). Catalysed by aspartate kinase: lysC (CINS_0649).
Step 2: 4-Phospho-L-aspartate <=> L-Aspartate 4-semialdehyde. L-Aspartate 4-semialdehyde + Orthophosphate + NADP+ <=> 4-Phospho-L-aspartate + NADPH + H+ (R02291, EC 1.2.1.11). Catalysed by aspartate-semialdehyde dehydrogenase: asd (CINS_0448).
Step 3: L-Aspartate 4-semialdehyde <=> L-Homoserine. L-Homoserine + NAD+ <=> L-Aspartate 4-semialdehyde + NADH + H+ (R01773, EC 1.1.1.3). Catalysed by homoserine dehydrogenase: hom (CINS_1358). Alternatively: L-Homoserine + NADP+ <=> L-Aspartate 4-semialdehyde + NADPH + H+ (R01775, EC 1.1.1.3). Catalysed by homoserine dehydrogenase: hom.
Step 4: L-Homoserine <=> O-Phospho-L-homoserine. ATP + L-Homoserine <=> ADP + O-Phospho-L-homoserine (R01771, EC 2.7.1.39). Catalysed by homoserine kinase: thrB (CINS_0210).
Step 5: O-Phospho-L-homoserine <=> L-Threonine. O-Phospho-L-homoserine + H2O <=> L-Threonine + Orthophosphate (R01466, EC 4.2.3.1). Catalysed by threonine synthase: thrC (CINS_0869).

## Reaction sequence 6 (genes listed for only part of it)
Step 1: GTP <=> 2,5-Diamino-6-(5-phospho-D-ribosylamino)pyrimidin-4(3H)-one. GTP + 4 H2O <=> Formate + 2,5-Diamino-6-(5-phospho-D-ribosylamino)pyrimidin-4(3H)-one + 2 Orthophosphate (R00425, EC 3.5.4.25). Catalysed by GTP cyclohydrolase II: ribA (CINS_1088); 3,4-dihydroxy 2-butanone 4-phosphate synthase / GTP cyclohydrolase II: ribAB (CINS_0525).
Step 2: 2,5-Diamino-6-(5-phospho-D-ribosylamino)pyrimidin-4(3H)-one <=> 5-Amino-6-(5'-phosphoribosylamino)uracil. 2,5-Diamino-6-(5-phospho-D-ribosylamino)pyrimidin-4(3H)-one + H2O <=> 5-Amino-6-(5'-phosphoribosylamino)uracil + Ammonia (R03459, EC 3.5.4.26). Catalysed by diaminohydroxyphosphoribosylaminopyrimidine deaminase / 5-amino-6-(5-phosphoribosylamino)uracil reductase: ribD (CINS_0219).
Step 3: 5-Amino-6-(5'-phosphoribosylamino)uracil <=> 5-Amino-6-(5'-phospho-D-ribitylamino)uracil. 5-Amino-6-(5'-phospho-D-ribitylamino)uracil + NADP+ <=> 5-Amino-6-(5'-phosphoribosylamino)uracil + NADPH + H+ (R03458, EC 1.1.1.193). Catalysed by diaminohydroxyphosphoribosylaminopyrimidine deaminase / 5-amino-6-(5-phosphoribosylamino)uracil reductase: ribD.
Step 4: 5-Amino-6-(5'-phospho-D-ribitylamino)uracil <=> 5-Amino-6-(1-D-ribitylamino)uracil. Reaction R07280. No gene is listed for this step.
Step 5: New starting compound: D-Ribulose 5-phosphate <=> L-3,4-Dihydroxybutan-2-one 4-phosphate. D-Ribulose 5-phosphate <=> L-3,4-Dihydroxybutan-2-one 4-phosphate + Formate (R07281, EC 4.1.99.12). Catalysed by 3,4-dihydroxy 2-butanone 4-phosphate synthase / GTP cyclohydrolase II: ribAB.
Step 6: 5-Amino-6-(1-D-ribitylamino)uracil + L-3,4-Dihydroxybutan-2-one 4-phosphate <=> 6,7-Dimethyl-8-(D-ribityl)lumazine. 5-Amino-6-(1-D-ribitylamino)uracil + L-3,4-Dihydroxybutan-2-one 4-phosphate <=> 6,7-Dimethyl-8-(D-ribityl)lumazine + 2 H2O + Orthophosphate (R04457, EC 2.5.1.78). Catalysed by 6,7-dimethyl-8-ribityllumazine synthase: ribH (CINS_0461).
Step 7: 6,7-Dimethyl-8-(D-ribityl)lumazine <=> Riboflavin. 2 6,7-Dimethyl-8-(D-ribityl)lumazine <=> Riboflavin + 5-Amino-6-(1-D-ribitylamino)uracil (R00066, EC 2.5.1.9). Catalysed by riboflavin synthase: ribE (CINS_1064).
Step 8: Riboflavin <=> FMN. ATP + Riboflavin <=> ADP + FMN (R00549, EC 2.7.1.26). Catalysed by riboflavin kinase / FMN adenylyltransferase: ribF (CINS_0655).
Step 9: FMN <=> FAD. ATP + FMN <=> Diphosphate + FAD (R00161, EC 2.7.7.2). Catalysed by riboflavin kinase / FMN adenylyltransferase: ribF.

## Reaction sequence 7 (genes listed for only part of it)
Step 1: D-Glyceraldehyde 3-phosphate + Pyruvate <=> 1-Deoxy-D-xylulose 5-phosphate. Pyruvate + D-Glyceraldehyde 3-phosphate <=> 1-Deoxy-D-xylulose 5-phosphate + CO2 (R05636, EC 2.2.1.7). Catalysed by 1-deoxy-D-xylulose-5-phosphate synthase: dxs (CINS_1303).
Step 2: 1-Deoxy-D-xylulose 5-phosphate <=> 2-C-Methyl-D-erythritol 4-phosphate. 2-C-Methyl-D-erythritol 4-phosphate + NADP+ <=> 1-Deoxy-D-xylulose 5-phosphate + NADPH + H+ (R05688, EC 1.1.1.267). Catalysed by 1-deoxy-D-xylulose-5-phosphate reductoisomerase: dxr (CINS_1470).
Step 3: 2-C-Methyl-D-erythritol 4-phosphate <=> 4-(Cytidine 5'-diphospho)-2-C-methyl-D-erythritol. 2-C-Methyl-D-erythritol 4-phosphate + CTP <=> 4-(Cytidine 5'-diphospho)-2-C-methyl-D-erythritol + Diphosphate (R05633, EC 2.7.7.60). Catalysed by 2-C-methyl-D-erythritol 4-phosphate cytidylyltransferase / 2-C-methyl-D-erythritol 2,4-cyclodiphosphate synthase: ispDF (CINS_0241).
Step 4: 4-(Cytidine 5'-diphospho)-2-C-methyl-D-erythritol <=> 2-Phospho-4-(cytidine 5'-diphospho)-2-C-methyl-D-erythritol. 4-(Cytidine 5'-diphospho)-2-C-methyl-D-erythritol + ATP <=> 2-Phospho-4-(cytidine 5'-diphospho)-2-C-methyl-D-erythritol + ADP (R05634, EC 2.7.1.148). Catalysed by 4-diphosphocytidyl-2-C-methyl-D-erythritol kinase: ispE (CINS_1023).
Step 5: 2-Phospho-4-(cytidine 5'-diphospho)-2-C-methyl-D-erythritol <=> 2-C-Methyl-D-erythritol 2,4-cyclodiphosphate. 2-Phospho-4-(cytidine 5'-diphospho)-2-C-methyl-D-erythritol <=> 2-C-Methyl-D-erythritol 2,4-cyclodiphosphate + CMP (R05637, EC 4.6.1.12). Catalysed by 2-C-methyl-D-erythritol 4-phosphate cytidylyltransferase / 2-C-methyl-D-erythritol 2,4-cyclodiphosphate synthase: ispDF.
Step 6: 2-C-Methyl-D-erythritol 2,4-cyclodiphosphate <=> 1-Hydroxy-2-methyl-2-butenyl 4-diphosphate. 2-C-Methyl-D-erythritol 2,4-cyclodiphosphate + 2 Reduced ferredoxin <=> 1-Hydroxy-2-methyl-2-butenyl 4-diphosphate + H2O + 2 Oxidized ferredoxin (R08689, EC 1.17.7.1). Catalysed by (E)-4-hydroxy-3-methylbut-2-enyl-diphosphate synthase: ispG (CINS_1143). Alternatively: 1-Hydroxy-2-methyl-2-butenyl 4-diphosphate + H2O + Oxidized flavodoxin <=> 2-C-Methyl-D-erythritol 2,4-cyclodiphosphate + Reduced flavodoxin (R10859, EC 1.17.7.3). Catalysed by (E)-4-hydroxy-3-methylbut-2-enyl-diphosphate synthase: ispG.
Step 7: 1-Hydroxy-2-methyl-2-butenyl 4-diphosphate <=> Isopentenyl diphosphate. 1-Hydroxy-2-methyl-2-butenyl 4-diphosphate + 2 Reduced ferredoxin + 2 H+ <=> Isopentenyl diphosphate + 2 Oxidized ferredoxin + H2O (R05884, EC 1.17.7.4). Catalysed by 4-hydroxy-3-methylbut-2-en-1-yl diphosphate reductase: ispH (CINS_1153).
Step 8: Isopentenyl diphosphate <=> Dimethylallyl diphosphate. Reaction R01123. No gene is listed for this step.

## Reaction sequence 8 (genes listed for only part of it)
Step 1: L-Aspartate <=> 4-Phospho-L-aspartate. Reaction R00480 (lysC), as in step 1 of reaction sequence 5.
Step 2: 4-Phospho-L-aspartate <=> L-Aspartate 4-semialdehyde. Reaction R02291 (asd), as in step 2 of reaction sequence 5.
Step 3: L-Aspartate 4-semialdehyde <=> (2S,4S)-4-Hydroxy-2,3,4,5-tetrahydrodipicolinate. L-Aspartate 4-semialdehyde + Pyruvate <=> (2S,4S)-4-Hydroxy-2,3,4,5-tetrahydrodipicolinate + H2O (R10147, EC 4.3.3.7). Catalysed by 4-hydroxy-tetrahydrodipicolinate synthase: dapA (CINS_0601).
Step 4: (2S,4S)-4-Hydroxy-2,3,4,5-tetrahydrodipicolinate <=> 2,3,4,5-Tetrahydrodipicolinate. 2,3,4,5-Tetrahydrodipicolinate + NAD+ + H2O <=> (2S,4S)-4-Hydroxy-2,3,4,5-tetrahydrodipicolinate + NADH + H+ (R04198, EC 1.17.1.8). Catalysed by 4-hydroxy-tetrahydrodipicolinate reductase: dapB (CINS_1354). Alternatively: 2,3,4,5-Tetrahydrodipicolinate + NADP+ + H2O <=> (2S,4S)-4-Hydroxy-2,3,4,5-tetrahydrodipicolinate + NADPH + H+ (R04199, EC 1.17.1.8). Catalysed by 4-hydroxy-tetrahydrodipicolinate reductase: dapB.
Step 5: 2,3,4,5-Tetrahydrodipicolinate <=> LL-2,6-Diaminoheptanedioate. Reaction R07613. No gene is listed for this step.
Step 6: LL-2,6-Diaminoheptanedioate <=> meso-2,6-Diaminoheptanedioate (R02735, EC 5.1.1.7). Catalysed by diaminopimelate epimerase: dapF (CINS_0056).
Step 7: meso-2,6-Diaminoheptanedioate <=> L-Lysine. meso-2,6-Diaminoheptanedioate <=> L-Lysine + CO2 (R00451, EC 4.1.1.20). Catalysed by diaminopimelate decarboxylase: lysA (CINS_1310).

## Reaction sequence 9 (genes listed for only part of it)
Step 1: Ammonia <=> L-Glutamine. ATP + L-Glutamate + Ammonia <=> ADP + Orthophosphate + L-Glutamine (R00253, EC 6.3.1.2). Catalysed by glutamine synthetase: glnA (CINS_0971).
Step 2: L-Glutamine <=> Carbamoyl phosphate. 2 ATP + L-Glutamine + HCO3- + H2O <=> 2 ADP + Orthophosphate + L-Glutamate + Carbamoyl phosphate (R00575, EC 6.3.5.5). Catalysed by carbamoyl-phosphate synthase large subunit: carB (CINS_1340); carbamoyl-phosphate synthase small subunit: carA (CINS_0356).
Step 3: Carbamoyl phosphate <=> L-Citrulline. Reaction R01398. No gene is listed for this step.
Step 4: L-Citrulline <=> N-(L-Arginino)succinate. ATP + L-Citrulline + L-Aspartate <=> AMP + Diphosphate + N-(L-Arginino)succinate (R01954, EC 6.3.4.5). Catalysed by argininosuccinate synthase: argG (CINS_0729).
Step 5: N-(L-Arginino)succinate <=> L-Arginine. N-(L-Arginino)succinate <=> Fumarate + L-Arginine (R01086, EC 4.3.2.1). Catalysed by argininosuccinate lyase: argH (CINS_0272).
Step 6: L-Arginine <=> CO2 + Ammonia. Reaction R13308. No gene is listed for this step.

## Reaction sequence 10
Step 1: Dimethylallyl diphosphate + Isopentenyl diphosphate <=> Geranyl diphosphate. Dimethylallyl diphosphate + Isopentenyl diphosphate <=> Diphosphate + Geranyl diphosphate (R01658, EC 2.5.1.1). Catalysed by geranylgeranyl diphosphate synthase, type II: ispA (CINS_0110).
Step 2: Geranyl diphosphate + Isopentenyl diphosphate <=> trans,trans-Farnesyl diphosphate. Geranyl diphosphate + Isopentenyl diphosphate <=> Diphosphate + trans,trans-Farnesyl diphosphate (R02003, EC 2.5.1.10). Catalysed by geranylgeranyl diphosphate synthase, type II: ispA.
Step 3: trans,trans-Farnesyl diphosphate + Isopentenyl diphosphate <=> Geranylgeranyl diphosphate. trans,trans-Farnesyl diphosphate + Isopentenyl diphosphate <=> Diphosphate + Geranylgeranyl diphosphate (R02061, EC 2.5.1.29). Catalysed by geranylgeranyl diphosphate synthase, type II: ispA.

## Further reactions
  trans-Anhydromevalonate 5-phosphate <=> Isopentenyl phosphate. trans-Anhydromevalonate 5-phosphate <=> Isopentenyl phosphate + CO2 (R12895, EC 4.1.1.126). Catalysed by flavin prenyltransferase: ubiX (CINS_0718).
  2-Phosphoglycolate <=> Glycolate. 2-Phosphoglycolate + H2O <=> Glycolate + Orthophosphate (R01334, EC 3.1.3.18). Catalysed by phosphoglycolate phosphatase: CINS_0370, CINS_0749.
  Glycolate + Oxygen <=> Glyoxylate + Hydrogen peroxide (R00475, EC 1.1.3.15). Catalysed by glycolate dehydrogenase FAD-linked subunit: CINS_1179; glycolate dehydrogenase iron-sulfur subunit: CINS_1092.
  Hydrogen peroxide <=> Oxygen. 2 Hydrogen peroxide <=> Oxygen + 2 H2O (R00009, EC 1.11.1.6). Catalysed by catalase: katA (CINS_0270).
  Glycine <=> L-Serine. 5,10-Methylenetetrahydrofolate + Glycine + H2O <=> Tetrahydrofolate + L-Serine (R00945, EC 2.1.2.1). Catalysed by glycine hydroxymethyltransferase: glyA (CINS_0555).
  Demethylmenaquinol <=> Menaquinol. Demethylmenaquinol + S-Adenosyl-L-methionine <=> Menaquinol + S-Adenosyl-L-homocysteine (R09736, EC 2.1.1.163). Catalysed by demethylmenaquinone methyltransferase / 2-methoxy-6-polyprenyl-1,4-benzoquinol methylase: ubiE (CINS_1300).
  4-Hydroxybenzoate + all-trans-Polyprenyl diphosphate <=> 4-Hydroxy-3-polyprenylbenzoate. all-trans-Polyprenyl diphosphate + 4-Hydroxybenzoate <=> 4-Hydroxy-3-polyprenylbenzoate + Diphosphate (R05000, EC 2.5.1.39). Catalysed by 4-hydroxybenzoate polyprenyltransferase: ubiA (CINS_1373).
  4-Hydroxy-3-polyprenylbenzoate <=> 2-Polyprenylphenol. 2-Polyprenylphenol + CO2 <=> 4-Hydroxy-3-polyprenylbenzoate (R04985, EC 4.1.1.98). Catalysed by 4-hydroxy-3-polyprenylbenzoate decarboxylase: menA (CINS_0741); flavin prenyltransferase: ubiX.
  2-Methoxy-6-all-trans-polyprenyl-1,4-benzoquinol <=> 5-Methoxy-2-methyl-3-(all-trans-polyprenyl)benzene-1,4-diol. S-Adenosyl-L-methionine + 2-Methoxy-6-all-trans-polyprenyl-1,4-benzoquinol <=> S-Adenosyl-L-homocysteine + 5-Methoxy-2-methyl-3-(all-trans-polyprenyl)benzene-1,4-diol (R09737, EC 2.1.1.201). Catalysed by demethylmenaquinone methyltransferase / 2-methoxy-6-polyprenyl-1,4-benzoquinol methylase: ubiE.
  D-Mannose 6-phosphate <=> D-Mannose 1-phosphate (R01818, EC 5.4.2.8). Catalysed by phosphomannomutase / phosphoglucomutase: CINS_0255.
  Anthraniloyl-CoA <=> 2-Methylquinolin-4-ol. Anthraniloyl-CoA + 2 Malonyl-CoA <=> 2-Methylquinolin-4-ol + 3 CO2 + 3 CoA (R12049, EC 2.3.1.-). Catalysed by acyl carrier protein: acpP1 (CINS_0275), acpP3 (CINS_1269).
  Indoleglycerol phosphate <=> Indole. Indoleglycerol phosphate <=> Indole + D-Glyceraldehyde 3-phosphate (R02340, EC 4.2.1.20). Catalysed by tryptophan synthase beta chain: trpB (CINS_1296).
  L-Methionine <=> S-Adenosyl-L-methionine. Orthophosphate + Diphosphate + S-Adenosyl-L-methionine <=> ATP + L-Methionine + H2O (R00177, EC 2.5.1.6). Catalysed by S-adenosylmethionine synthetase: metK (CINS_1015).
  1-(2-Carboxyphenylamino)-1-deoxy-D-ribulose 5-phosphate <=> Indoleglycerol phosphate. 1-(2-Carboxyphenylamino)-1-deoxy-D-ribulose 5-phosphate <=> Indoleglycerol phosphate + CO2 + H2O (R03508, EC 4.1.1.48). Catalysed by indole-3-glycerol phosphate synthase: CINS_0894.
  Indoleglycerol phosphate <=> L-Tryptophan. L-Serine + Indoleglycerol phosphate <=> L-Tryptophan + D-Glyceraldehyde 3-phosphate + H2O (R02722, EC 4.2.1.20). Catalysed by tryptophan synthase beta chain: trpB.
  dTDP-4-oxo-6-deoxy-D-glucose <=> dTDP-4-dehydro-beta-L-rhamnose (R06514, EC 5.1.3.13). Catalysed by dTDP-4-dehydrorhamnose 3,5-epimerase: CINS_0288.
  Chorismate <=> Prephenate (R01715, EC 5.4.99.5). Catalysed by chorismate mutase / prephenate dehydratase: pheA (CINS_1308).
  Prephenate <=> Phenylpyruvate. Prephenate <=> Phenylpyruvate + H2O + CO2 (R01373, EC 4.2.1.51). Catalysed by chorismate mutase / prephenate dehydratase: pheA.

This pathway is Biosynthesis of secondary metabolites - Campylobacter insulaenigrae.
KEGG pathway cis01110
Class: Pathway map
